One subsystem of Lactobacillus delbrueckii subsp. delbrueckii strain KACC 13439 (Tjmoutinho/Lactobacillus), a genome-scale metabolic model of Lactobacillus delbrueckii subsp. delbrueckii: 6 reactions and 6 genes.
The model file names no subsystems; reactions are grouped by the subsystem or pathway that their identifiers have in BiGG, VMH, KEGG or MetaCyc, so a group may be only a fragment of its pathway.

1. D-xylose aldose-ketose-isomerase, EC 5.3.1.5
   Xylose <=> D-Lyxulose  (cytosol)
   Genes: 83684_._4_._peg_._624

2. UTP:alpha-D-glucose-1-phosphate uridylyltransferase, EC 2.7.7.9
   UTP + Glucose-1-phosphate <=> PPi + UDP-glucose  (cytosol)
   Genes: 83684_._4_._peg_._501

3. rxn05122, EC 3.2.1.67
   H2O + Digalacturonate <=> 2 D-Galacturonate  (cytosol)
   Genes: 83684_._4_._peg_._164

4. L-Arabitol:NADP+ 1-oxidoreductase, EC 1.1.1.21
   NADP + L-Lyxitol <=> NADPH + H+ + L-Arabinose  (cytosol)
   Genes: 83684_._4_._peg_._80

5. L-Arabinose aldose-ketose-isomerase, EC 5.3.1.4
   L-Arabinose <=> L-Ribulose  (cytosol)
   Genes: 83684_._4_._peg_._45

6. L-xylulose 1-phosphate glycolaldehyde-lyase (glycerone-phosphate-forming), EC 4.1.2.19
   L-Xylulose 1-phosphate <=> Glycerone-phosphate + Glycolaldehyde  (cytosol)
   Genes: 83684_._4_._peg_._478

Subsystem: Pentose and glucuronate interconversions